Cardiolipin Biosynthesis CL(22:6(4Z,7Z,10Z,13Z,16Z,19Z)/20:3(11Z,14Z,17Z)/20:5(5Z,8Z,11Z,14Z,17Z)/20:4(5Z,8Z,11Z,14Z)) (SMP0249696)

Organism: Homo sapiens
Category: Metabolite Pathway / Metabolic

Summary:
Cardiolipin (CL) is an important component of the inner mitochondrial membrane where it constitutes about 20% of the total lipid composition. It is essential for the optimal function of numerous enzymes that are involved in mitochondrial energy metabolism (Wikipedia). Cardiolipin biosynthesis occurs mainly in the mitochondria, but there also exists an alternative synthesis route for CDP-diacylglycerol that takes place in the endoplasmic reticulum. This second route may supplement this pathway. All membrane-localized enzymes are coloured dark green in the image. First, dihydroxyacetone phosphate (or glycerone phosphate) from glycolysis is used by the cytosolic enzyme glycerol-3-phosphate dehydrogenase [NAD(+)] to synthesize sn-glycerol 3-phosphate. Second, the mitochondrial outer membrane enzyme glycerol-3-phosphate acyltransferase esterifies an acyl-group to the sn-1 position of sn-glycerol 3-phosphate to form 1-acyl-sn-glycerol 3-phosphate (lysophosphatidic acid or LPA). Third, the enzyme 1-acyl-sn-glycerol-3-phosphate acyltransferase converts LPA into phosphatidic acid (PA or 1,2-diacyl-sn-glycerol 3-phosphate) by esterifying an acyl-group to the sn-2 position of the glycerol backbone. PA is then transferred to the inner mitochondrial membrane to continue cardiolipin synthesis. Fourth, magnesium-dependent phosphatidate cytidylyltransferase catalyzes the conversion of PA into CDP-diacylglycerol. Fifth, CDP-diacylglycerol--glycerol-3-phosphate 3-phosphatidyltransferase synthesizes phosphatidylglycerophosphate (PGP). Sixth, phosphatidylglycerophosphatase and protein-tyrosine phosphatase dephosphorylates PGP to form phosphatidylglycerol (PG). Last, cardiolipin synthase catalyzes the synthesis of cardiolipin by transferring a phosphatidyl group from a second CDP-diacylglycerol to PG. It requires a divalent metal cation cofactor.

Reactions among these elements:
1. Dihydroxyacetone phosphate + NADH => Glycerol 3-phosphate + NAD; enzyme: Glycerol-3-phosphate dehydrogenase [NAD(+)], cytoplasmic (GPD1)
2. Docosahexaenoyl-CoA + Glycerol 3-phosphate => Coenzyme A + LysoPA(22:6(4Z,7Z,10Z,13Z,16Z,19Z)/0:0); enzyme: Glycerol-3-phosphate acyltransferase (GPAM)

Proteins:
Glycerol-3-phosphate dehydrogenase [NAD(+)], cytoplasmic (GPD1, P21695); 1-Acyl-sn-glycerol-3-phosphate acyltransferase epsilon (AGPAT5, Q9NUQ2); Phosphatidate cytidylyltransferase 2 (CDS2, O95674); CDP-diacylglycerol--glycerol-3-phosphate 3-phosphatidyltransferase, mitochondrial (PGS1, Q32NB8); Phosphatidylglycerophosphatase and protein-tyrosine phosphatase 1 (PTPMT1, Q8WUK0); Cardiolipin synthase (CRLS1, Q9UJA2); Glycerol-3-phosphate acyltransferase

Genes in the diagram:
GPAM

Metabolites:
Coenzyme A; Cytidine monophosphate; Cytidine triphosphate; Dihydroxyacetone phosphate; Docosahexaenoyl-CoA; Eicosatrienoyl-CoA; Glycerol 3-phosphate; Hydrogen Ion; LysoPA(22:6(4Z,7Z,10Z,13Z,16Z,19Z)/0:0); NAD; NADH; PG(16:0/16:0); Phosphate; Pyrophosphate; Water

References:
PMID 16678169, PMID 21173190, PMID 22409430, PMID 18238778, PMID 16460752, PMID 24549054, PMID 7772607, PMID 14702039, PMID 17974005